Cholesterol metabolism in Enterococcus faecium 9730357 1
Subsystem of AGORA2 Enterococcus faecium 9730357 1, a genome-scale metabolic model of Enterococcus faecium 9730357 1, version 2.01. It holds 4 reactions and 4 genes.

- Dimethylallyl diphosphate + Isopentenyl diphosphate -> Geranyl diphosphate + Diphosphate in the cytosol. Dimethylallyltranstransferase (EC 2.5.1.1), encoded by unknown genes and SGA_RS14895. Rhea 22411; KEGG R01658; MetaNetX MNXR97512.
- Geranyl diphosphate + Isopentenyl diphosphate -> Farnesyl diphosphate + Diphosphate in the cytosol. Geranyltranstransferase (EC 2.5.1.10), encoded by SGA_RS14895 and unknown genes. Rhea 19364; KEGG R02003; MetaNetX MNXR99634.
- Farnesyl diphosphate + Isopentenyl diphosphate -> 2-trans,6-trans,10-trans-geranylgeranyl diphosphate(3-) + Diphosphate in the cytosol. Farnesyltranstransferase (EC 2.5.1.29), encoded by SGA_RS03940 or SGA_RS03945. MetaNetX MNXR55435.
- Farnesyl diphosphate + Isopentenyl diphosphate -> Diphosphate + trans,trans,cis-Geranylgeranyl diphosphate in the cytosol. Farnesyltranstransferase (Trans, Trans, Cis-Geranylgeranyl Diphosphate-Generating) (EC 2.5.1.-), encoded by SGA_RS10430. MetaNetX MNXR99666.